One subsystem of E. coli iJR904 (bioasp/meneco-pp), a genome-scale metabolic model of an organism or community that the file does not name: 253 reactions (part 1 of 2).
The model file names no subsystems; reactions are grouped by the subsystem or pathway that their identifiers have in BiGG, VMH, KEGG or MetaCyc, so a group may be only a fragment of its pathway.

reaction | equation | compartment | EC | gene rule | PMID
1,2 diacylglycerol transport via flipping (periplasm to cytoplasm, n-C12:0) | 1,2-Diacyl-sn-glycerol (didodecanoyl, n-C12:0) [periplasm] => 1,2-Diacyl-sn-glycerol (didodecanoyl, n-C12:0) [cytosol] | several | - | - | -
1,2 diacylglycerol transport via flipping (periplasm to cytoplasm, n-C14:1) | 1,2-Diacyl-sn-glycerol (ditetradec-7-enoyl, n-C14:1) [periplasm] => 1,2-Diacyl-sn-glycerol (ditetradec-7-enoyl, n-C14:1) [cytosol] | several | - | - | -
1,2 diacylglycerol transport via flipping (periplasm to cytoplasm, n-C16:0) | 1,2-Diacyl-sn-glycerol (dihexadecanoyl, n-C16:0) [periplasm] => 1,2-Diacyl-sn-glycerol (dihexadecanoyl, n-C16:0) [cytosol] | several | - | - | -
1,2 diacylglycerol transport via flipping (periplasm to cytoplasm, n-C16:1) | 1,2-Diacyl-sn-glycerol (dihexadec-9-enoyl, n-C16:1) [periplasm] => 1,2-Diacyl-sn-glycerol (dihexadec-9-enoyl, n-C16:1) [cytosol] | several | - | - | -
1,2 diacylglycerol transport via flipping (periplasm to cytoplasm, n-C18:1) | 1,2-Diacyl-sn-glycerol (dioctadec-11-enoyl, n-C18:1) [periplasm] => 1,2-Diacyl-sn-glycerol (dioctadec-11-enoyl, n-C18:1) [cytosol] | several | - | - | -
(R)-Propane-1,2-diol facilitated transport (periplasm) | (R)-Propane-1,2-diol [periplasm] <=> (R)-Propane-1,2-diol [cytosol] | several | - | - | -
(S)-Propane-1,2-diol facilitated transport (periplasm) | (S)-Propane-1,2-diol [periplasm] <=> (S)-Propane-1,2-diol [cytosol] | several | - | - | -
1,4-alpha-D-glucan transport via ABC system (periplasm) | ATP C10H12N5O13P3 [cytosol] + H2O [cytosol] + 1,4-alpha-D-glucan [periplasm] => ADP C10H12N5O10P2 [cytosol] + H+ [cytosol] + Phosphate [cytosol] + 1,4-alpha-D-glucan [cytosol] | several | - | - | -
2,3-diaminopropionate transport in via proton symport | 2,3-diaminopropionate [periplasm] + H+ [periplasm] => H+ [cytosol] + 2,3-diaminopropionate [cytosol] | several | - | - | -
2-Acyl-sn-glycero-3-phosphatidate (n-C14:0) transporter via facilitated diffusion (periplasm) | 2-tetradecanoyl-sn-glycerol 3-phosphate [periplasm] => 2-tetradecanoyl-sn-glycerol 3-phosphate [cytosol] | several | - | - | -
2-Acyl-sn-glycero-3-phosphatidate (n-C14:1) transporter via facilitated diffusion (periplasm) | 2-tetradec-7-enoyl-sn-glycerol 3-phosphate [periplasm] => 2-tetradec-7-enoyl-sn-glycerol 3-phosphate [cytosol] | several | - | - | -
2-Acyl-sn-glycero-3-phosphatidate (n-C16:0) transporter via facilitated diffusion (periplasm) | 2-hexadecanoyl-sn-glycerol 3-phosphate [periplasm] => 2-hexadecanoyl-sn-glycerol 3-phosphate [cytosol] | several | - | - | -
2-Acyl-sn-glycero-3-phosphatidate (n-C16:1) transporter via facilitated diffusion (periplasm) | 2-hexadec-9-enoyl-sn-glycerol 3-phosphate [periplasm] => 2-hexadec-9-enoyl-sn-glycerol 3-phosphate [cytosol] | several | - | - | -
2-Acyl-sn-glycero-3-phosphatidate (n-C18:0) transporter via facilitated diffusion (periplasm) | 2-octadecanoyl-sn-glycerol 3-phosphate [periplasm] => 2-octadecanoyl-sn-glycerol 3-phosphate [cytosol] | several | - | - | -
2-Acyl-sn-glycero-3-phosphoethanolamine (n-C12:0) transporter via facilitated diffusion (periplasm) | 2-Acyl-sn-glycero-3-phosphoethanolamine (n-C12:0) [periplasm] => 2-Acyl-sn-glycero-3-phosphoethanolamine (n-C12:0) [cytosol] | several | - | - | -
2-Acyl-sn-glycero-3-phosphoethanolamine (n-C14:0) transporter via facilitated diffusion (periplasm) | 2-Acyl-sn-glycero-3-phosphoethanolamine (n-C14:0) [periplasm] => 2-Acyl-sn-glycero-3-phosphoethanolamine (n-C14:0) [cytosol] | several | - | - | -
2-Acyl-sn-glycero-3-phosphoethanolamine (n-C14:1) transporter via facilitated diffusion (periplasm) | 2-Acyl-sn-glycero-3-phosphoethanolamine (n-C14:1) [periplasm] => 2-Acyl-sn-glycero-3-phosphoethanolamine (n-C14:1) [cytosol] | several | - | - | -
2-Acyl-sn-glycero-3-phosphoethanolamine (n-C16:0) transporter via facilitated diffusion (periplasm) | 2-Acyl-sn-glycero-3-phosphoethanolamine (n-C16:0) [periplasm] => 2-Acyl-sn-glycero-3-phosphoethanolamine (n-C16:0) [cytosol] | several | - | - | -
2-Acyl-sn-glycero-3-phosphoethanolamine (n-C18:1) transporter via facilitated diffusion (periplasm) | 2-Acyl-sn-glycero-3-phosphoethanolamine (n-C18:1) [periplasm] => 2-Acyl-sn-glycero-3-phosphoethanolamine (n-C18:1) [cytosol] | several | - | - | -
2-Acyl-sn-glycero-3-phosphoglycerol (n-C12:0) transporter via facilitated diffusion (periplasm) | 2-Acyl-sn-glycero-3-phosphoglycerol (n-C12:0) [periplasm] => 2-Acyl-sn-glycero-3-phosphoglycerol (n-C12:0) [cytosol] | several | - | - | -
2-Acyl-sn-glycero-3-phosphoglycerol (n-C14:0) transporter via facilitated diffusion (periplasm) | 2-Acyl-sn-glycero-3-phosphoglycerol (n-C14:0) [periplasm] => 2-Acyl-sn-glycero-3-phosphoglycerol (n-C14:0) [cytosol] | several | - | - | -
2-Acyl-sn-glycero-3-phosphoglycerol (n-C16:0) transporter via facilitated diffusion (periplasm) | 2-Acyl-sn-glycero-3-phosphoglycerol (n-C16:0) [periplasm] => 2-Acyl-sn-glycero-3-phosphoglycerol (n-C16:0) [cytosol] | several | - | - | -
2-Acyl-sn-glycero-3-phosphoglycerol (n-C18:0) transporter via facilitated diffusion (periplasm) | 2-Acyl-sn-glycero-3-phosphoglycerol (n-C18:0) [periplasm] => 2-Acyl-sn-glycero-3-phosphoglycerol (n-C18:0) [cytosol] | several | - | - | -
2-Acyl-sn-glycero-3-phosphoglycerol (n-C18:1) transporter via facilitated diffusion (periplasm) | 2-Acyl-sn-glycero-3-phosphoglycerol (n-C18:1) [periplasm] => 2-Acyl-sn-glycero-3-phosphoglycerol (n-C18:1) [cytosol] | several | - | - | -
3-hydroxypropionate transport via proton symport (periplasm) | 3-Hydroxypropanoate [cytosol] + H+ [cytosol] => 3-Hydroxypropanoate [periplasm] + H+ [periplasm] | several | - | - | -
5-Dehydro-D-gluconate transport via proton symport, reversible (periplasm) | 5-Dehydro-D-gluconate [periplasm] + H+ [periplasm] <=> 5-Dehydro-D-gluconate [cytosol] + H+ [cytosol] | several | - | - | -
5-Methylthio-D-ribose transport via proton symport (periplasm) | 5-Methylthio-D-ribose [cytosol] + H+ [cytosol] => 5-Methylthio-D-ribose [periplasm] + H+ [periplasm] | several | - | - | -
Acetoacetate transport via proton symport  (periplasm) | Acetoacetate [periplasm] + H+ [periplasm] <=> H+ [cytosol] + Acetoacetate [cytosol] | several | - | - | -
Acetaldehyde reversible transport (periplasm) | Acetaldehyde [periplasm] <=> Acetaldehyde [cytosol] | several | - | - | -
N-Acetyl-D-glucosamine transport via PEP:Pyr PTS  (periplasm) | Phosphoenolpyruvate [cytosol] + N-Acetyl-D-glucosamine [periplasm] => Pyruvate [cytosol] + N-Acetyl-D-glucosamine 6-phosphate [cytosol] | several | - | - | -
Pyruvate reversible transport via proton symport (periplasm) | H+ [periplasm] + Pyruvate [periplasm] <=> Pyruvate [cytosol] + H+ [cytosol] | several | - | - | -
N-acetyl-D-mannosamine transport via PTS  (periplasm) | Phosphoenolpyruvate [cytosol] + N-Acetyl-D-mannosamine [periplasm] => Pyruvate [cytosol] + N-Acetyl-D-mannosamine 6-phosphate [cytosol] | several | - | - | -
N-acetylmuramate transport via PEP:Pyr PTS (periplasm) | Phosphoenolpyruvate [cytosol] + N-Acetylmuramate [periplasm] => Pyruvate [cytosol] + N-acetylmuramate 6-phosphate [cytosol] | several | - | - | -
N-acetylneuraminate proton symport (periplasm) | N-Acetylneuraminate [periplasm] + H+ [periplasm] => H+ [cytosol] + N-Acetylneuraminate [cytosol] | several | - | - | -
O-Acetyl-L-serine export via facilitated transport | O-Acetyl-L-serine [cytosol] => O-Acetyl-L-serine [periplasm] | several | - | - | -
Acetate reversible transport via proton symport (periplasm) | Acetate [periplasm] + H+ [periplasm] <=> Acetate [cytosol] + H+ [cytosol] | several | - | - | -
Adenine transport via proton symport (reversible) (periplasm) | Adenine [periplasm] + H+ [periplasm] <=> H+ [cytosol] + Adenine [cytosol] | several | - | - | -
Adenosylcobalamin transport via ABC system (periplasm) | ATP C10H12N5O13P3 [cytosol] + H2O [cytosol] + Adenosylcobalamin [periplasm] => ADP C10H12N5O10P2 [cytosol] + H+ [cytosol] + Adenosylcobalamin [cytosol] + Phosphate [cytosol] | several | - | - | -
2-oxoglutarate reversible transport via symport (periplasm) | 2-Oxoglutarate [periplasm] + H+ [periplasm] <=> H+ [cytosol] + 2-Oxoglutarate [cytosol] | several | - | - | -
L-alanine transport via ABC system (periplasm) | ATP C10H12N5O13P3 [cytosol] + H2O [cytosol] + ala-L [periplasm] => ADP C10H12N5O10P2 [cytosol] + H+ [cytosol] + ala-L [cytosol] + Phosphate [cytosol] | several | - | - | -
L-alanine transport in via proton symport (periplasm) | ala-L [periplasm] + H+ [periplasm] => H+ [cytosol] + ala-L [cytosol] | several | - | - | -
Allantoin transport in via proton symport (periplasm) | Allantoin [periplasm] + H+ [periplasm] <=> H+ [cytosol] + Allantoin [cytosol] | several | - | - | -
Arginine/agmatine antiport (periplasm) | Agmatine [cytosol] + arg-L [periplasm] <=> Agmatine [periplasm] + arg-L [cytosol] | several | - | - | -
Arginine/ornithine antiporter (periplasm) | Ornithine [cytosol] + arg-L [periplasm] <=> Ornithine [periplasm] + arg-L [cytosol] | several | - | - | -
Ornithine transport via ABC system (periplasm) | ATP C10H12N5O13P3 [cytosol] + H2O [cytosol] + Ornithine [periplasm] => ADP C10H12N5O10P2 [cytosol] + H+ [cytosol] + Phosphate [cytosol] + Ornithine [cytosol] | several | 3.6.3.21 | - | -
L-arginine transport via ABC system (periplasm) | ATP C10H12N5O13P3 [cytosol] + H2O [cytosol] + arg-L [periplasm] => ADP C10H12N5O10P2 [cytosol] + H+ [cytosol] + arg-L [cytosol] + Phosphate [cytosol] | several | 3.6.3.21 | - | -
L-ascorbate transport via PEP:Pyr PTS (periplasm) | Phosphoenolpyruvate [cytosol] + ascb-L [periplasm] => Pyruvate [cytosol] + L-ascorbate-6-phosphate [cytosol] | several | - | - | -
L-asparagine transport via ABC system (periplasm) | ATP C10H12N5O13P3 [cytosol] + H2O [cytosol] + asn-L [periplasm] => ADP C10H12N5O10P2 [cytosol] + H+ [cytosol] + Phosphate [cytosol] + asn-L [cytosol] | several | - | - | -
L-asparagine reversible transport via proton symport (periplasm) | asn-L [periplasm] + H+ [periplasm] <=> H+ [cytosol] + asn-L [cytosol] | several | - | - | -
Arsenite efflux via ATP hydrolysis (periplasm) | Arsenite [cytosol] + ATP C10H12N5O13P3 [cytosol] + H2O [cytosol] => ADP C10H12N5O10P2 [cytosol] + H+ [cytosol] + Arsenite [periplasm] + Phosphate [cytosol] | several | 3.6.3.16 | - | -
L-aspartate transport via ABC system (periplasm) | ATP C10H12N5O13P3 [cytosol] + H2O [cytosol] + asp-L [periplasm] => ADP C10H12N5O10P2 [cytosol] + H+ [cytosol] + asp-L [cytosol] + Phosphate [cytosol] | several | 3.6.3.21 | - | -
Succinate:aspartate antiporter (periplasm) | Succinate [cytosol] + asp-L [periplasm] <=> asp-L [cytosol] + Succinate [periplasm] | several | - | - | -
Succinate transport via proton symport (2 H) (periplasm) | 2 H+ [periplasm] + Succinate [periplasm] => Succinate [cytosol] + 2 H+ [cytosol] | several | - | - | -
Citrate transport via succinate antiport (periplasm) | Succinate [cytosol] + Citrate [periplasm] => Succinate [periplasm] + Citrate [cytosol] | several | - | - | -
Succintate transport via proton symport (3 H) (periplasm) | 3 H+ [periplasm] + Succinate [periplasm] => Succinate [cytosol] + 3 H+ [cytosol] | several | - | - | -
Succinate transport out via proton antiport (periplasm) | Succinate [cytosol] + H+ [periplasm] => H+ [cytosol] + Succinate [periplasm] | several | - | - | -
Succinate:fumarate antiporter (periplasm) | Succinate [cytosol] + Fumarate [periplasm] <=> Succinate [periplasm] + Fumarate [cytosol] | several | - | - | -
Succinate:malate antiporter (periplasm) | Succinate [cytosol] + mal-L [periplasm] <=> Succinate [periplasm] + mal-L [cytosol] | several | - | - | -
L-malate transport out via proton antiport (periplasm) | mal-L [cytosol] + H+ [periplasm] => H+ [cytosol] + mal-L [periplasm] | several | - | - | -
Malate transport via proton symport (2 H) (periplasm) | 2 H+ [periplasm] + mal-L [periplasm] => 2 H+ [cytosol] + mal-L [cytosol] | several | - | - | -
Malate transport via proton symport (3 H) (periplasm) | 3 H+ [periplasm] + mal-L [periplasm] => 3 H+ [cytosol] + mal-L [cytosol] | several | - | - | -
Succinate:D-tartrate antiporter (periplasm) | Succinate [cytosol] + tartr-D [periplasm] <=> tartr-D [cytosol] + Succinate [periplasm] | several | - | - | -
Tartrate/succinate antiporter (periplasm) | Succinate [cytosol] + tartr-L [periplasm] <=> tartr-L [cytosol] + Succinate [periplasm] | several | - | - | -
Aspartate transport via proton symport (2 H) (periplasm) | asp-L [periplasm] + 2 H+ [periplasm] => 2 H+ [cytosol] + asp-L [cytosol] | several | - | - | -
L-asparate transport via proton symport (3 H) (periplasm) | asp-L [periplasm] + 3 H+ [periplasm] => 3 H+ [cytosol] + asp-L [cytosol] | several | - | - | -
L-aspartate transport in via proton symport (periplasm) | asp-L [periplasm] + H+ [periplasm] => H+ [cytosol] + asp-L [cytosol] | several | - | - | -
Biotin transport via proton symport (periplasm) | Biotin [periplasm] + H+ [periplasm] => H+ [cytosol] + Biotin [cytosol] | several | - | - | -
Butanesulfonate transport via ABC system (periplasm) | ATP C10H12N5O13P3 [cytosol] + H2O [cytosol] + Butanesulfonate [periplasm] => Butanesulfonate [cytosol] + ADP C10H12N5O10P2 [cytosol] + H+ [cytosol] + Phosphate [cytosol] | several | - | - | -
Cob(1)alamin transport via ABC system (periplasm) | ATP C10H12N5O13P3 [cytosol] + H2O [cytosol] + Cob(I)alamin [periplasm] => ADP C10H12N5O10P2 [cytosol] + H+ [cytosol] + Cob(I)alamin [cytosol] + Phosphate [cytosol] | several | 3.6.3.33 | - | -
L-Cysteinylglycine (Cys-Gly) transport via ABC system (periplasm) | ATP C10H12N5O13P3 [cytosol] + H2O [cytosol] + Cys Gly C5H10N2O3S [periplasm] => ADP C10H12N5O10P2 [cytosol] + H+ [cytosol] + Cys Gly C5H10N2O3S [cytosol] + Phosphate [cytosol] | several | - | - | -
Choline transport via ABC system (periplasm) | ATP C10H12N5O13P3 [cytosol] + H2O [cytosol] + Choline C5H14NO [periplasm] => Choline C5H14NO [cytosol] + ADP C10H12N5O10P2 [cytosol] + H+ [cytosol] + Phosphate [cytosol] | several | - | - | -
Choline transport via proton symport (periplasm) | Choline C5H14NO [periplasm] + H+ [periplasm] => Choline C5H14NO [cytosol] + H+ [cytosol] | several | - | - | -
Chitobiose transport via PEP:Pyr PTS (periplasm) | Phosphoenolpyruvate [cytosol] + N,N'-diacetylchitobiose [periplasm] => Pyruvate [cytosol] + Diacetylchitobiose-6-phosphate [cytosol] | several | - | - | -
CO2 transporter via diffusion (periplasm) | CO2 [periplasm] <=> CO2 [cytosol] | several | - | - | -
L-carnitine transport via ABC system (periplasm) | ATP C10H12N5O13P3 [cytosol] + H2O [cytosol] + L-Carnitine [periplasm] => ADP C10H12N5O10P2 [cytosol] + H+ [cytosol] + Phosphate [cytosol] + L-Carnitine [cytosol] | several | - | - | -
L-carnitine outward transport (H+ antiport) | L-Carnitine [periplasm] + H+ [periplasm] <=> H+ [cytosol] + L-Carnitine [cytosol] | several | - | - | -
Carnitine/butyrobetaine antiporter (periplasm) | Gamma-butyrobetaine [cytosol] + L-Carnitine [periplasm] => Gamma-butyrobetaine [periplasm] + L-Carnitine [cytosol] | several | - | - | -
Cytosine transport in via proton symport (periplasm) | Cytosine [periplasm] + H+ [periplasm] => H+ [cytosol] + Cytosine [cytosol] | several | - | - | -
Crotonobetaine transport via ABC system (periplasm) | ATP C10H12N5O13P3 [cytosol] + H2O [cytosol] + Crotonobetaine [periplasm] => ADP C10H12N5O10P2 [cytosol] + H+ [cytosol] + Crotonobetaine [cytosol] + Phosphate [cytosol] | several | - | - | -
Cronobetaine outward transport (H+ antiport) | Crotonobetaine [periplasm] + H+ [periplasm] <=> H+ [cytosol] + Crotonobetaine [cytosol] | several | - | - | -
D-cysteine uptake via ABC system (periplasm) | ATP C10H12N5O13P3 [cytosol] + H2O [cytosol] + cys-D [periplasm] => cys-D [cytosol] + ADP C10H12N5O10P2 [cytosol] + H+ [cytosol] + Phosphate [cytosol] | several | - | - | -
Deoxyadenosine transport in via proton symport (periplasm) | dad-2 [periplasm] + H+ [periplasm] => H+ [cytosol] + dad-2 [cytosol] | several | - | - | -
D-alanine transport in via proton symport (periplasm) | ala-D [periplasm] + H+ [periplasm] => H+ [cytosol] + ala-D [cytosol] | several | - | - | -
M-diaminopimelic acid ABC transport (periplasm) | ATP C10H12N5O13P3 [cytosol] + H2O [cytosol] + Meso-2,6-Diaminoheptanedioate [periplasm] => ADP C10H12N5O10P2 [cytosol] + H+ [cytosol] + Phosphate [cytosol] + Meso-2,6-Diaminoheptanedioate [cytosol] | several | - | - | -
2-dehydro-3-deoxy-D-gluconate transport via proton symport, reversible (periplasm) | 2-Dehydro-3-deoxy-D-gluconate [periplasm] + H+ [periplasm] <=> H+ [cytosol] + 2-Dehydro-3-deoxy-D-gluconate [cytosol] | several | - | - | -
Deoxyguanosine transport in via proton symport (periplasm) | Deoxyguanosine [periplasm] + H+ [periplasm] => H+ [cytosol] + Deoxyguanosine [cytosol] | several | - | - | -
Dihydroxyacetone transport via facilitated diffusion (periplasm) | Dihydroxyacetone [periplasm] <=> Dihydroxyacetone [cytosol] | several | - | - | -
Dimethyl sulfoxide transport via diffusion (periplasm) | Dimethyl sulfoxide [periplasm] <=> Dimethyl sulfoxide [cytosol] | several | - | - | -
D-serine transport in via proton symport (periplasm) | H+ [periplasm] + ser-D [periplasm] => H+ [cytosol] + ser-D [cytosol] | several | - | - | -
Deoxyuridine transport in via proton symport (periplasm) | Deoxyuridine [periplasm] + H+ [periplasm] => H+ [cytosol] + Deoxyuridine [cytosol] | several | - | - | -
Ethanolamine transport in via proton symport | Ethanolamine [periplasm] + H+ [periplasm] => H+ [cytosol] + Ethanolamine [cytosol] | several | - | - | -
Ethanesulfonate transport via ABC system (periplasm) | ATP C10H12N5O13P3 [cytosol] + H2O [cytosol] + Ethanesulfonate [periplasm] => ADP C10H12N5O10P2 [cytosol] + H+ [cytosol] + Ethanesulfonate [cytosol] + Phosphate [cytosol] | several | - | - | -
Ethanol reversible transport via diffusion (periplasm) | Ethanol [periplasm] <=> Ethanol [cytosol] | several | - | - | -
Fructose-6-phosphate transport via phosphate antiport (periplasm) | 2 Phosphate [cytosol] + D-Fructose 6-phosphate [periplasm] => 2 Phosphate [periplasm] + D-Fructose 6-phosphate [cytosol] | several | - | - | -
Formaldehyde transport via diffusion (periplasm) | Formaldehyde [periplasm] <=> Formaldehyde [cytosol] | several | - | - | -
Fructoselysine transport via proton symport (periplasm) | Fructoselysine [periplasm] + H+ [periplasm] => H+ [cytosol] + Fructoselysine [cytosol] | several | - | - | -
D-fructuronate transport via proton symport, reversible (periplasm) | D-Fructuronate [periplasm] + H+ [periplasm] <=> H+ [cytosol] + D-Fructuronate [cytosol] | several | - | - | -
Fructose transport via PEP:Pyr PTS (f6p generating) (periplasm) | Phosphoenolpyruvate [cytosol] + D-Fructose [periplasm] => Pyruvate [cytosol] + D-Fructose 6-phosphate [cytosol] | several | - | - | -
D-fructose transport via PEP:Pyr PTS (periplasm) | Phosphoenolpyruvate [cytosol] + D-Fructose [periplasm] => Pyruvate [cytosol] + D-Fructose 1-phosphate [cytosol] | several | - | - | -
Fumarate transport via proton symport (2 H) (periplasm) | Fumarate [periplasm] + 2 H+ [periplasm] => 2 H+ [cytosol] + Fumarate [cytosol] | several | - | - | -
Fumarate transport via proton symport (3 H) (periplasm) | Fumarate [periplasm] + 3 H+ [periplasm] => 3 H+ [cytosol] + Fumarate [cytosol] | several | - | - | -
Sn-glycerol-3-phosphocholine transport via ABC system (periplasm) | ATP C10H12N5O13P3 [cytosol] + H2O [cytosol] + Sn-Glycero-3-phosphocholine [periplasm] => Sn-Glycero-3-phosphocholine [cytosol] + ADP C10H12N5O10P2 [cytosol] + H+ [cytosol] + Phosphate [cytosol] | several | - | - | -
Sn-glycerol-3-phosphoethanolamine transport via ABC system (periplasm) | ATP C10H12N5O13P3 [cytosol] + H2O [cytosol] + Sn-Glycero-3-phosphoethanolamine [periplasm] => Sn-Glycero-3-phosphoethanolamine [cytosol] + ADP C10H12N5O10P2 [cytosol] + H+ [cytosol] + Phosphate [cytosol] | several | - | - | -
Sn-glycerol-3-phosphoglycerol transport via ABC system (periplasm) | ATP C10H12N5O13P3 [cytosol] + H2O [cytosol] + Glycerophosphoglycerol [periplasm] => ADP C10H12N5O10P2 [cytosol] + H+ [cytosol] + Glycerophosphoglycerol [cytosol] + Phosphate [cytosol] | several | - | - | -
Sn-glycerol-3-phosphoethanolamine transport via ABC system (periplasm) | ATP C10H12N5O13P3 [cytosol] + H2O [cytosol] + Sn-Glycero-3-phospho-1-inositol [periplasm] => Sn-Glycero-3-phospho-1-inositol [cytosol] + ADP C10H12N5O10P2 [cytosol] + H+ [cytosol] + Phosphate [cytosol] | several | - | - | -
Glucose-6-phosphate transport via phosphate antiport (periplasm) | 2 Phosphate [cytosol] + D-Glucose 6-phosphate [periplasm] => D-Glucose 6-phosphate [cytosol] + 2 Phosphate [periplasm] | several | - | - | -
L-galactonate transport via proton symport (periplasm) | galctn-L [periplasm] + H+ [periplasm] => H+ [cytosol] + galctn-L [cytosol] | several | - | - | -
D-galactonate transport via proton symport (periplasm) | galctn-D [periplasm] + H+ [periplasm] => galctn-D [cytosol] + H+ [cytosol] | several | - | - | -
D-galactarte transport via proton symport, reversible (periplasm) | galct-D [periplasm] + H+ [periplasm] <=> H+ [cytosol] + galct-D [cytosol] | several | - | - | -
Galactitol transport via PEP:Pyr PTS (periplasm) | Phosphoenolpyruvate [cytosol] + Galactitol [periplasm] => Pyruvate [cytosol] + Galactitol 1-phosphate [cytosol] | several | - | - | -
D-galactose transport via ABC system (periplasm) | ATP C10H12N5O13P3 [cytosol] + H2O [cytosol] + D-Galactose [periplasm] => ADP C10H12N5O10P2 [cytosol] + H+ [cytosol] + D-Galactose [cytosol] + Phosphate [cytosol] | several | 3.6.3.17 | - | -
D-galactose transport in via proton symport (periplasm) | D-Galactose [periplasm] + H+ [periplasm] => H+ [cytosol] + D-Galactose [cytosol] | several | - | - | -
D-glucosamine transport via PEP:Pyr PTS (periplasm) | Phosphoenolpyruvate [cytosol] + D-Glucosamine [periplasm] => Pyruvate [cytosol] + D-Glucosamine 6-phosphate [cytosol] | several | - | - | -
D-glucarate transport via proton symport, reversible (periplasm) | D-Glucarate [periplasm] + H+ [periplasm] <=> H+ [cytosol] + D-Glucarate [cytosol] | several | - | - | -
D-glucuronate transport via proton symport, reversible (periplasm) | D-Glucuronate [periplasm] + H+ [periplasm] <=> H+ [cytosol] + D-Glucuronate [cytosol] | several | - | - | -
D-glucose transport via PEP:Pyr PTS (periplasm) | Phosphoenolpyruvate [cytosol] + glc-D [periplasm] => Pyruvate [cytosol] + D-Glucose 6-phosphate [cytosol] | several | - | - | -
D-glucose transport in via proton symport (periplasm) | glc-D [periplasm] + H+ [periplasm] => H+ [cytosol] + glc-D [cytosol] | several | - | - | -
L-glutamine transport via ABC system (periplasm) | ATP C10H12N5O13P3 [cytosol] + H2O [cytosol] + gln-L [periplasm] => ADP C10H12N5O10P2 [cytosol] + H+ [cytosol] + Phosphate [cytosol] + gln-L [cytosol] | several | 3.6.3.21 | - | -
4-aminobutyrate/glutamate antiport (periplasm) | 4-Aminobutanoate [cytosol] + glu-L [periplasm] <=> glu-L [cytosol] + 4-Aminobutanoate [periplasm] | several | - | - | -
L-glutamate transport via proton symport, reversible (periplasm) | glu-L [periplasm] + H+ [periplasm] <=> H+ [cytosol] + glu-L [cytosol] | several | - | - | -
L-glutamate transport via ABC system (periplasm) | ATP C10H12N5O13P3 [cytosol] + H2O [cytosol] + glu-L [periplasm] => ADP C10H12N5O10P2 [cytosol] + H+ [cytosol] + glu-L [cytosol] + Phosphate [cytosol] | several | 3.6.3.21 | - | -
Na+/glutamate symport (periplasm) | glu-L [periplasm] + Sodium [periplasm] => glu-L [cytosol] + Sodium [cytosol] | several | - | - | -
Glyceraldehyde facilitated diffusion (periplasm) | D-Glyceraldehyde [periplasm] <=> D-Glyceraldehyde [cytosol] | several | - | - | -
Glycine betaine transport via ABC system (periplasm) | ATP C10H12N5O13P3 [cytosol] + H2O [cytosol] + Glycine betaine [periplasm] => ADP C10H12N5O10P2 [cytosol] + H+ [cytosol] + Glycine betaine [cytosol] + Phosphate [cytosol] | several | - | - | -
Glycine betaine transport via proton symport (periplasm) | Glycine betaine [periplasm] + H+ [periplasm] => H+ [cytosol] + Glycine betaine [cytosol] | several | - | - | -
Sn-Glycerol 3-phosphate transport via ABC system (periplasm) | ATP C10H12N5O13P3 [cytosol] + H2O [cytosol] + Glycerol 3-phosphate [periplasm] => ADP C10H12N5O10P2 [cytosol] + H+ [cytosol] + Phosphate [cytosol] + Glycerol 3-phosphate [cytosol] | several | 3.6.3.20 | - | -
Glycerol-3-phosphate : phosphate antiporter (periplasm) | Phosphate [cytosol] + Glycerol 3-phosphate [periplasm] => Phosphate [periplasm] + Glycerol 3-phosphate [cytosol] | several | - | - | -
D-glycerate transport via proton symport, reversible (periplasm) | (R)-Glycerate [periplasm] + H+ [periplasm] <=> H+ [cytosol] + (R)-Glycerate [cytosol] | several | - | - | -
Glycolate transport via proton symport, reversible (periplasm) | Glycolate C2H3O3 [periplasm] + H+ [periplasm] <=> H+ [cytosol] + Glycolate C2H3O3 [cytosol] | several | - | - | -
Glycolate transport via sodium symport (periplasm) | Glycolate C2H3O3 [periplasm] + Sodium [periplasm] => Sodium [cytosol] + Glycolate C2H3O3 [cytosol] | several | - | - | -
Glycerol transport via channel (periplasm) | Glycerol [cytosol] <=> Glycerol [periplasm] | several | - | - | -
Glycine transport in via sodium symport (periplasm) | Glycine [periplasm] + Sodium [periplasm] => Sodium [cytosol] + Glycine [cytosol] | several | - | - | -
Reduced glutathione via ABC system (periplasm) | ATP C10H12N5O13P3 [cytosol] + H2O [cytosol] + Reduced glutathione [periplasm] => Reduced glutathione [cytosol] + ADP C10H12N5O10P2 [cytosol] + H+ [cytosol] + Phosphate [cytosol] | several | - | - | -

Subsystem: Transport, Inner Membrane